AGORA2 Cutibacterium acnes HL063PA1: genome-scale metabolic model of Cutibacterium acnes HL063PA1 (version 2.01)
AGORA2 reconstructs the metabolism of human-associated microbes: drafts from KBase/ModelSEED refined with the DEMETER pipeline (Heinken et al. 2023, PMID 36658342).

The model has 2331 reactions, 2108 metabolites and 1128 genes. Metabolites by compartment: cytosol 1655, extracellular space 453.

Subsystems (reactions, genes):
- Exchange/demand reaction: 473, 112
- Transport, extracellular: 462, 121
- Drug metabolism: 171, 2
- Glycerophospholipid metabolism: 160, 69
- Fatty acid synthesis: 117, 10
- Nucleotide interconversion: 72, 46
- Cell wall biosynthesis: 52, 27
- Glycolysis/gluconeogenesis: 34, 54
- Folate metabolism: 30, 31
- Xenobiotics metabolism: 30, 25
- Valine, leucine, and isoleucine metabolism: 29, 24
- Vitamin B12 metabolism: 28, 28
- Arginine and proline metabolism: 25, 30
- Reactions with no subsystem: 23, 54
- Pentose phosphate pathway: 22, 28
- Citric acid cycle: 21, 25
- Pyruvate metabolism: 21, 27
- Ubiquinone and other terpenoid-quinone biosynthesis: 20, 9
- Histidine metabolism: 19, 23
- Fructose and mannose metabolism: 18, 46
- Pentose and glucuronate interconversions: 18, 26
- Peptide metabolism: 18, 5
- Terpenoid backbone biosynthesis: 18, 16
- Methionine and cysteine metabolism: 17, 20
- Aminosugar metabolism: 17, 24
- Glycine, serine, alanine, and threonine metabolism: 17, 25
- NAD metabolism: 17, 24
- Pyrimidine catabolism: 16, 17
- Starch and sucrose metabolism: 15, 23
- Flavonoid, isoflavonoid, and polyphenol metabolism: 15, 17
- Thiamine metabolism: 14, 23
- Purine catabolism: 13, 14
- Miscellaneous: 13, 20
- Vitamin B2 metabolism: 13, 12
- Phenylalanine metabolism: 13, 19
- Lysine metabolism: 12, 13
- Alanine and aspartate metabolism: 12, 14
- Purine synthesis: 11, 12
- CoA synthesis: 10, 11
- Propanoate metabolism: 10, 16
- Tyrosine metabolism: 10, 19
- Vitamin B6 metabolism: 10, 12
- Pyrimidine synthesis: 10, 12
- Heme synthesis: 10, 11
- Inositol phosphate metabolism: 9, 15
- Urea cycle: 9, 10
- Glutamate metabolism: 9, 14
- Biotin metabolism: 8, 6
- Tryptophan metabolism: 8, 11
- Sphingolipid metabolism: 8, 5
- Galactose metabolism: 8, 12
- Glyoxylate and dicarboxylate metabolism: 6, 5
- Beta-alanine metabolism: 6, 6
- Sulfur metabolism: 6, 9
- Glutathione metabolism: 5, 9
- N-glycan degradation: 5, 6
- Unassigned: 5, 24
- Fatty acid oxidation: 4, 5
- Nucleotide salvage pathway: 4, 7
- Others: 4, 14
- Phenylpropanoid biosynthesis: 4, 2
- Cholesterol metabolism: 4, 3
- Squalene and cholesterol synthesis: 4, 6
- Zeatin biosynthesis: 3, 3
- Nucleotide sugar metabolism: 3, 5
- Methane metabolism: 3, 2
- Lipopolysaccharide biosynthesis: 3, 4
- Isoquinoline alkaloid biosynthesis: 3, 4
- Aminobenzoate degradation: 2, 5
- Plant polysaccharide degradation: 2, 4
- Butanoate metabolism: 2, 1
- Atrazine degradation: 2, 2
- Oxidative phosphorylation: 2, 6
- Cyanoamino acid metabolism: 2, 5
- Benzoate degradation: 2, 2
- Nicotine degradation: 2, 2
- tRNA Charging: 2, 3
- Tetrahydrobiopterin metabolism: 2, 2
- Xylene degradation: 2, 1
- Vitamin A metabolism: 2, 7
- ROS detoxification: 2, 6
- Carbon fixation pathways in prokaryotes: 1, 1
- Polycyclic aromatic hydrocarbon degradation: 1, 1
- Ether lipid metabolism: 1, 1
- Stilbene, coumarine and lignin synthesis: 1, 2
- C5-branched dibasic acid metabolism: 1, 2
- Toluene degradation: 1, 1
- Steroid metabolism: 1, 2
- Alkaloid synthesis: 1, 1
- Heparan sulfate degradation: 1, 1
- Glycosphingolipid metabolism: 1, 2
- Ascorbate and aldarate metabolism: 1, 1
- Histone phosphorylation: 1, 2
- Nitrogen metabolism: 1, 1
- Oxalate metabolism: 1, 2
- Carbon fixation in photosynthetic organisms: 1, 1
- Taurine and hypotaurine metabolism: 1, 2
- CoA catabolism: 1, 1
- Bile acid synthesis: 1, 6